Cardiolipin Biosynthesis CL(i-12:0/i-22:0/18:2(9Z,11Z)/a-13:0) (SMP0054295, PW055203)

Organism: Homo sapiens
Category: Disease

Reactions:
1. NADH + Dihydroxyacetone phosphate + Hydrogen Ion => NAD + Glycerol 3-phosphate; enzyme: Glycerol-3-phosphate dehydrogenase [NAD(+)], cytoplasmic (GPD1)
2. Isododecanoyl-CoA + Glycerol 3-phosphate => Coenzyme A + LPA(i-12:0/0:0); enzyme: Glycerol-3-phosphate acyltransferase 1, mitochondrial (GPAM)
3. LPA(i-12:0/0:0) + Isodocosanoyl-CoA => Coenzyme A + PA(i-12:0/i-22:0); enzyme: 1-acyl-sn-glycerol-3-phosphate acyltransferase epsilon (AGPAT5)
4. PA(i-12:0/i-22:0) + Cytidine triphosphate => CDP-DG(i-12:0/i-22:0) + Pyrophosphate; enzyme: Phosphatidate cytidylyltransferase 2 (CDS2); EC 2.7.7.41
5. CDP-DG(i-12:0/i-22:0) + Glycerol 3-phosphate => Cytidine monophosphate + PGP(i-12:0/i-22:0); enzyme: CDP-diacylglycerol--glycerol-3-phosphate 3-phosphatidyltransferase, mitochondrial (PGS1); EC 2.7.8.5
6. Water + PGP(i-12:0/i-22:0) => PG(i-12:0/i-22:0) + Phosphate; enzyme: Phosphatidylglycerophosphatase and protein-tyrosine phosphatase 1 (PTPMT1)
7. PG(i-12:0/i-22:0) + CDP-DG(18:2(9Z,11Z)/a-13:0) => Cytidine monophosphate + CL(i-12:0/i-22:0/18:2(9Z,11Z)/a-13:0); enzyme: Cardiolipin synthase (CRLS1)

Linked pathways:
Glycolysis via Dihydroxyacetone phosphate

Proteins:
Phosphatidate cytidylyltransferase 2 (CDS2, O95674); Cardiolipin synthase (CRLS1, Q9UJA2); CDP-diacylglycerol--glycerol-3-phosphate 3-phosphatidyltransferase, mitochondrial (PGS1, Q32NB8); Glycerol-3-phosphate acyltransferase 1, mitochondrial (GPAM, Q9HCL2); Glycerol-3-phosphate dehydrogenase [NAD(+)], cytoplasmic (GPD1, P21695); Phosphatidylglycerophosphatase and protein-tyrosine phosphatase 1 (PTPMT1, Q8WUK0); 1-acyl-sn-glycerol-3-phosphate acyltransferase epsilon (AGPAT5, Q9NUQ2)

Metabolites:
CDP-DG(18:2(9Z,11Z)/a-13:0); CDP-DG(i-12:0/i-22:0); CL(i-12:0/i-22:0/18:2(9Z,11Z)/a-13:0); Coenzyme A; Cytidine monophosphate; Cytidine triphosphate; Dihydroxyacetone phosphate; Glycerol 3-phosphate; Hydrogen Ion; Isodocosanoyl-CoA; Isododecanoyl-CoA; LPA(i-12:0/0:0); NAD; NADH; PA(i-12:0/i-22:0); PG(i-12:0/i-22:0); PGP(i-12:0/i-22:0); Phosphate; Pyrophosphate; Water

Description:
Cardiolipin (CL) is an important component of the inner mitochondrial membrane where it constitutes about 20% of the total lipid composition. It is essential for the optimal function of numerous enzymes that are involved in mitochondrial energy metabolism. (Wikipedia) Cardiolipin biosynthesis occurs mainly in the mitochondria, but there also exists an alternative synthesis route for CDP-diacylglycerol that takes place in the endoplasmic reticulum. This second route may supplement this pathway. All membrane-localized enzymes are coloured dark green in the image. First, dihydroxyacetone phosphate (or glycerone phosphate) from glycolysis is used by the cytosolic enzyme glycerol-3-phosphate dehydrogenase [NAD(+)] to synthesize sn-glycerol 3-phosphate. Second, the mitochondrial outer membrane enzyme glycerol-3-phosphate acyltransferase esterifies an acyl-group to the sn-1 position of sn-glycerol 3-phosphate to form 1-acyl-sn-glycerol 3-phosphate (lysophosphatidic acid or LPA). Third, the enzyme 1-acyl-sn-glycerol-3-phosphate acyltransferase converts LPA into phosphatidic acid (PA or 1,2-diacyl-sn-glycerol 3-phosphate) by esterifying an acyl-group to the sn-2 position of the glycerol backbone. PA is then transferred to the inner mitochondrial membrane to continue cardiolipin synthesis. Fourth, magnesium-dependent phosphatidate cytidylyltransferase catalyzes the conversion of PA into CDP-diacylglycerol. Fifth, CDP-diacylglycerol--glycerol-3-phosphate 3-phosphatidyltransferase synthesizes phosphatidylglycerophosphate (PGP). Sixth, phosphatidylglycerophosphatase and protein-tyrosine phosphatase dephosphorylates PGP to form phosphatidylglycerol (PG). Last, cardiolipin synthase catalyzes the synthesis of cardiolipin by transferring a phosphatidyl group from a second CDP-diacylglycerol to PG. It requires a divalent metal cation cofactor. Newly synthesized cardiolipins undergo remodeling, a process carried out by the enzyme tafazzin. A mutated tafazzin gene disrupts this post-synthetic remodeling and causes Barth syndrome (BTHS), an X-linked human disease (PMID: 16973164). BTHS patients seem to lack acyl specificity and consequently, many potential cardiolipin species can exist (PMID: 16226238).

References:
PMID 16678169, PMID 21173190, PMID 22409430, PMID 18238778, PMID 16460752, PMID 24549054, PMID 7772607, PMID 14702039, PMID 17974005